# Cardiolipin Biosynthesis CL(8:0/12:0/i-20:0/23:0) (SMP0668584)

Organism: Rattus norvegicus
Category: Metabolite Pathway / Metabolic
Propagated by homology from SMP0227488

## Summary
Cardiolipin (CL) is an important component of the inner mitochondrial membrane where it constitutes about 20% of the total lipid composition. It is essential for the optimal function of numerous enzymes that are involved in mitochondrial energy metabolism (Wikipedia). Cardiolipin biosynthesis occurs mainly in the mitochondria, but there also exists an alternative synthesis route for CDP-diacylglycerol that takes place in the endoplasmic reticulum. This second route may supplement this pathway. All membrane-localized enzymes are coloured dark green in the image. First, dihydroxyacetone phosphate (or glycerone phosphate) from glycolysis is used by the cytosolic enzyme glycerol-3-phosphate dehydrogenase [NAD(+)] to synthesize sn-glycerol 3-phosphate. Second, the mitochondrial outer membrane enzyme glycerol-3-phosphate acyltransferase esterifies an acyl-group to the sn-1 position of sn-glycerol 3-phosphate to form 1-acyl-sn-glycerol 3-phosphate (lysophosphatidic acid or LPA). Third, the enzyme 1-acyl-sn-glycerol-3-phosphate acyltransferase converts LPA into phosphatidic acid (PA or 1,2-diacyl-sn-glycerol 3-phosphate) by esterifying an acyl-group to the sn-2 position of the glycerol backbone. PA is then transferred to the inner mitochondrial membrane to continue cardiolipin synthesis. Fourth, magnesium-dependent phosphatidate cytidylyltransferase catalyzes the conversion of PA into CDP-diacylglycerol. Fifth, CDP-diacylglycerol--glycerol-3-phosphate 3-phosphatidyltransferase synthesizes phosphatidylglycerophosphate (PGP). Sixth, phosphatidylglycerophosphatase and protein-tyrosine phosphatase dephosphorylates PGP to form phosphatidylglycerol (PG). Last, cardiolipin synthase catalyzes the synthesis of cardiolipin by transferring a phosphatidyl group from a second CDP-diacylglycerol to PG. It requires a divalent metal cation cofactor.

## References
PMID 15057822, PMID 22673903, PMID 15489334, PMID 15632090